Model Exported from COBRA Toolbox (Robaina/cgem_galapagos): Valine, leucine and isoleucine degradation
Organism: Prochlorococcus marinus subsp. pastoris str. CCMP1986
3 reactions and 1 gene.

reaction | equation | compartment | EC | gene rule | PMID
R01090: L-Leucine:2-oxoglutarate aminotransferase | 2-Oxoglutarate + L-Leucine <=> L-Glutamate + 4-Methyl-2-oxopentanoate | cytoplasm | - | COBRAProtein314 [PMM0878] | -
R01214: L-Valine:2-oxoglutarate aminotransferase | 2-Oxoglutarate + L-Valine <=> L-Glutamate + 3-Methyl-2-oxobutanoic acid | cytoplasm | - | COBRAProtein314 [PMM0878] | -
R02199: L-Isoleucine:2-oxoglutarate aminotransferase | 2-Oxoglutarate + L-Isoleucine <=> L-Glutamate + (S)-3-Methyl-2-oxopentanoic acid | cytoplasm | - | COBRAProtein314 [PMM0878] | -